Path2Models BMID000000142188: genome-scale metabolic model of Calothrix sp. PCC 7507
Generated automatically from KEGG and MetaCyc with the SuBliMinaL Toolbox for the Path2Models project (PMID 24180668). The file also holds 955 placeholder transport steps without genes, one for each metabolite, which are not listed.

The model has 886 reactions, 1852 metabolites and 626 genes. Metabolites by compartment: intracellular 910, extracellular 909, biomass 33.
The model assigns no subsystems; reactions are grouped by the KEGG pathway of their KEGG reaction, so a group may be only a fragment of its pathway. Arrows are two-way because the pipeline did not curate directions.

Subsystems (reactions, genes):
- Purine metabolism: 65, 53
- Porphyrin and chlorophyll metabolism: 61, 52
- Fatty acid biosynthesis: 44, 16
- Pyrimidine metabolism: 39, 38
- Arginine and proline metabolism: 36, 30
- Glycolysis / Gluconeogenesis: 35, 37
- Amino sugar and nucleotide sugar metabolism: 35, 34
- Alanine, aspartate and glutamate metabolism: 31, 27
- Phenylalanine, tyrosine and tryptophan biosynthesis: 29, 23
- Pyruvate metabolism: 28, 32
- Cysteine and methionine metabolism: 28, 32
- Glycine, serine and threonine metabolism: 27, 25
- Ubiquinone and other terpenoid-quinone biosynthesis: 26, 22
- Methane metabolism: 24, 36
- Citrate cycle (TCA cycle): 24, 16
- Carotenoid biosynthesis: 24, 9
- Pentose phosphate pathway: 23, 21
- Aminoacyl-tRNA biosynthesis: 23, 27
- Carbon fixation in photosynthetic organisms: 21, 23
- Glyoxylate and dicarboxylate metabolism: 20, 27
- Valine, leucine and isoleucine biosynthesis: 20, 14
- Carbon fixation pathways in prokaryotes: 19, 29
- Reactions with no subsystem: 19, 28
- One carbon pool by folate: 19, 12
- Pantothenate and CoA biosynthesis: 19, 15
- Terpenoid backbone biosynthesis: 18, 13
- Folate biosynthesis: 18, 15
- Starch and sucrose metabolism: 17, 24
- Lysine biosynthesis: 14, 15
- Peptidoglycan biosynthesis: 14, 11
- Nicotinate and nicotinamide metabolism: 14, 14
- Biotin metabolism: 14, 11
- Fructose and mannose metabolism: 13, 12
- Glutathione metabolism: 12, 16
- Nitrogen metabolism: 12, 19
- Glycerolipid metabolism: 11, 9
- Glycerophospholipid metabolism: 11, 10
- Riboflavin metabolism: 11, 6
- Butanoate metabolism: 10, 13
- Histidine metabolism: 10, 14
- Propanoate metabolism: 9, 10
- Tyrosine metabolism: 9, 8
- Sulfur metabolism: 9, 16
- Thiamine metabolism: 9, 11
- Biosynthesis of unsaturated fatty acids: 8, 10
- Phenylalanine metabolism: 8, 8
- Vitamin B6 metabolism: 8, 5
- D-Glutamine and D-glutamate metabolism: 7, 9
- Selenocompound metabolism: 7, 5
- Lipopolysaccharide biosynthesis: 7, 8
- Sesquiterpenoid and triterpenoid biosynthesis: 7, 3
- Valine, leucine and isoleucine degradation: 6, 5
- C5-Branched dibasic acid metabolism: 6, 9
- Chlorocyclohexane and chlorobenzene degradation: 6, 4
- Streptomycin biosynthesis: 6, 13
- Lipoic acid metabolism: 6, 4
- Cyanoamino acid metabolism: 5, 6
- Taurine and hypotaurine metabolism: 5, 9
- Tropane, piperidine and pyridine alkaloid biosynthesis: 5, 5
- beta-Alanine metabolism: 5, 4
- Inositol phosphate metabolism: 4, 3
- Galactose metabolism: 4, 8
- Phosphonate and phosphinate metabolism: 4, 9
- Polyketide sugar unit biosynthesis: 4, 8
- Nitrotoluene degradation: 4, 4
- Pentose and glucuronate interconversions: 3, 3
- Isoquinoline alkaloid biosynthesis: 3, 4
- Butirosin and neomycin biosynthesis: 3, 4
- Sphingolipid metabolism: 3, 3
- Chloroalkane and chloroalkene degradation: 3, 7
- Fatty acid degradation: 2, 3
- Biosynthesis of siderophore group nonribosomal peptides: 2, 2
- Styrene degradation: 2, 2
- Benzoate degradation: 2, 2
- Dioxin degradation: 2, 2
- Xylene degradation: 2, 2
- Fluorobenzoate degradation: 2, 4
- Tryptophan metabolism: 2, 3
- D-Alanine metabolism: 2, 3
- Toluene degradation: 2, 4
- Naphthalene degradation: 2, 2
- Steroid biosynthesis: 2, 1
- Retinol metabolism: 2, 1
- Ascorbate and aldarate metabolism: 1, 1
- Lysine degradation: 1, 1
- Novobiocin biosynthesis: 1, 3
- Benzoxazinoid biosynthesis: 1, 1
- Biosynthesis of vancomycin group antibiotics: 1, 2
- Tetracycline biosynthesis: 1, 4
- Aflatoxin biosynthesis: 1, 4
- Biosynthesis of type II polyketide products: 1, 1
- Glucosinolate biosynthesis: 1, 1
- Fatty acid elongation: 1, 1
- Arachidonic acid metabolism: 1, 1
- Zeatin biosynthesis: 1, 1
- N-Glycan biosynthesis: 1, 3
- Penicillin and cephalosporin biosynthesis: 1, 1
- Biosynthesis of ansamycins: 1, 2
- Aminobenzoate degradation: 1, 2

Biomass reaction BIOMASS_REACTION: glycine + L-tyrosine zwitterion + L-aspartate(1-) + L-lysinium(1+) + L-threonine zwitterion + L-isoleucine zwitterion + L-leucine zwitterion + L-valine zwitterion + L-argininium(1+) + L-asparagine zwitterion + glutamate(1-) + L-glutamine zwitterion + L-proline + L-histidine zwitterion + L-alanine zwitterion + L-serine + L-cysteine zwitterion + L-methionine zwitterion + L-phenylalanine + L-tryptophan zwitterion + AMP + GMP(3-) + CMP + UMP(2-) + dAMP + dGMP(2-) + dCMP(2-) + dTMP + glycogen + ATP => ADP + phosphate + biomass